AGORA2 Escherichia coli O157 H7 str FRIK2000: Peptide metabolism
Organism: Escherichia coli O157 H7 str FRIK2000
18 reactions and 9 genes.

1. Hydrolysis of L-alanyl-L-aspartate, EC 3.4.11.23
   L-alanyl-L-aspartate + H2O <=> L-alanine + L-aspartate  (cytosol)
   Genes: MBRIFRIK2000_RS0120380 or MBRIFRIK2000_RS0112420 or MBRIFRIK2000_RS0101000 or MBRIFRIK2000_RS0123030 or MBRIFRIK2000_RS0103770 or (MBRIFRIK2000_RS0112930 or MBRIFRIK2000_RS0112935) or MBRIFRIK2000_RS0100340 or (MBRIFRIK2000_RS0112930 or MBRIFRIK2000_RS0119165 or MBRIFRIK2000_RS0112935)

2. Hydrolysis of L-alanyl-L-glutamine, EC 3.4.11.23
   L-alanyl-L-glutamine + H2O <=> L-alanine + L-glutamine  (cytosol)
   Genes: MBRIFRIK2000_RS0120380 or MBRIFRIK2000_RS0112420 or MBRIFRIK2000_RS0101000 or MBRIFRIK2000_RS0123030 or MBRIFRIK2000_RS0103770 or (MBRIFRIK2000_RS0112930 or MBRIFRIK2000_RS0112935) or MBRIFRIK2000_RS0100340 or (MBRIFRIK2000_RS0119165 or MBRIFRIK2000_RS0112935 or MBRIFRIK2000_RS0112930)

3. Hydrolysis of L-alanyl-L-glutamate, EC 3.4.11.23
   L-alanyl-L-glutamate + H2O <=> L-alanine + L-glutamate  (cytosol)
   Genes: MBRIFRIK2000_RS0120380 or MBRIFRIK2000_RS0112420 or MBRIFRIK2000_RS0101000 or MBRIFRIK2000_RS0123030 or MBRIFRIK2000_RS0103770 or (MBRIFRIK2000_RS0112935 or MBRIFRIK2000_RS0112930) or MBRIFRIK2000_RS0100340 or (MBRIFRIK2000_RS0119165 or MBRIFRIK2000_RS0112935 or MBRIFRIK2000_RS0112930)

4. Hydrolysis of L-alanylglycine, EC 3.4.11.23
   L-alanylglycine + H2O <=> L-alanine + Glycine  (cytosol)
   Genes: MBRIFRIK2000_RS0120380 or MBRIFRIK2000_RS0112420 or MBRIFRIK2000_RS0101000 or MBRIFRIK2000_RS0123030 or MBRIFRIK2000_RS0103770 or (MBRIFRIK2000_RS0112935 or MBRIFRIK2000_RS0112930) or MBRIFRIK2000_RS0100340 or (MBRIFRIK2000_RS0119165 or MBRIFRIK2000_RS0112935 or MBRIFRIK2000_RS0112930)

5. Hydrolysis of L-alanyl-L-histidine, EC 3.4.11.23
   L-alanyl-L-histidine + H2O <=> L-alanine + L-histidine  (cytosol)
   Genes: MBRIFRIK2000_RS0120380 or MBRIFRIK2000_RS0112420 or MBRIFRIK2000_RS0101000 or MBRIFRIK2000_RS0123030 or MBRIFRIK2000_RS0103770 or (MBRIFRIK2000_RS0112935 or MBRIFRIK2000_RS0112930) or MBRIFRIK2000_RS0100340 or (MBRIFRIK2000_RS0112930 or MBRIFRIK2000_RS0112935 or MBRIFRIK2000_RS0119165)

6. Hydrolysis of L-alanyl-L-leucine, EC 3.4.11.23
   L-alanyl-L-leucine + H2O <=> L-alanine + L-leucine  (cytosol)
   Genes: MBRIFRIK2000_RS0120380 or MBRIFRIK2000_RS0112420 or MBRIFRIK2000_RS0101000 or MBRIFRIK2000_RS0123030 or MBRIFRIK2000_RS0103770 or (MBRIFRIK2000_RS0112930 or MBRIFRIK2000_RS0112935) or MBRIFRIK2000_RS0100340 or (MBRIFRIK2000_RS0119165 or MBRIFRIK2000_RS0112935 or MBRIFRIK2000_RS0112930)

7. Hydrolysis of L-alanyl-L-threonine, EC 3.4.11.23
   L-alanyl-L-threonine + H2O <=> L-alanine + L-threonine  (cytosol)
   Genes: MBRIFRIK2000_RS0120380 or MBRIFRIK2000_RS0112420 or MBRIFRIK2000_RS0101000 or MBRIFRIK2000_RS0123030 or MBRIFRIK2000_RS0103770 or (MBRIFRIK2000_RS0112930 or MBRIFRIK2000_RS0112935) or MBRIFRIK2000_RS0100340 or (MBRIFRIK2000_RS0119165 or MBRIFRIK2000_RS0112935 or MBRIFRIK2000_RS0112930)

8. Hydrolysis of L-methionyl-L-alanine, EC 3.4.11.23
   H2O + L-methionyl-L-alanine <=> L-alanine + L-methionine  (cytosol)
   Genes: MBRIFRIK2000_RS0120380 or MBRIFRIK2000_RS0112420 or MBRIFRIK2000_RS0101000 or MBRIFRIK2000_RS0123030 or MBRIFRIK2000_RS0103770 or (MBRIFRIK2000_RS0112935 or MBRIFRIK2000_RS0112930) or MBRIFRIK2000_RS0100340 or (MBRIFRIK2000_RS0112930 or MBRIFRIK2000_RS0112935 or MBRIFRIK2000_RS0119165)

9. Hydrolysis of Glycyl-L-methionine, EC 3.4.11.23
   Glycyl-L-methionine + H2O <=> Glycine + L-methionine  (cytosol)
   Genes: MBRIFRIK2000_RS0120380 or MBRIFRIK2000_RS0112420 or MBRIFRIK2000_RS0101000 or MBRIFRIK2000_RS0123030 or MBRIFRIK2000_RS0103770 or (MBRIFRIK2000_RS0112930 or MBRIFRIK2000_RS0112935) or MBRIFRIK2000_RS0100340 or (MBRIFRIK2000_RS0112935 or MBRIFRIK2000_RS0119165 or MBRIFRIK2000_RS0112930)

10. Hydrolysis of Glycyl-L-asparagine, EC 3.4.11.23
   Glycyl-L-asparagine + H2O <=> L-asparagine + Glycine  (cytosol)
   Genes: MBRIFRIK2000_RS0120380 or MBRIFRIK2000_RS0112420 or MBRIFRIK2000_RS0101000 or MBRIFRIK2000_RS0123030 or MBRIFRIK2000_RS0103770 or (MBRIFRIK2000_RS0112935 or MBRIFRIK2000_RS0112930) or MBRIFRIK2000_RS0100340 or (MBRIFRIK2000_RS0112930 or MBRIFRIK2000_RS0112935 or MBRIFRIK2000_RS0119165)

11. Hydrolysis of Glycyl-L-aspartate, EC 3.4.11.23
   Glycyl-L-aspartate + H2O <=> L-aspartate + Glycine  (cytosol)
   Genes: MBRIFRIK2000_RS0120380 or MBRIFRIK2000_RS0112420 or MBRIFRIK2000_RS0101000 or MBRIFRIK2000_RS0123030 or MBRIFRIK2000_RS0103770 or (MBRIFRIK2000_RS0112930 or MBRIFRIK2000_RS0112935) or MBRIFRIK2000_RS0100340 or (MBRIFRIK2000_RS0119165 or MBRIFRIK2000_RS0112935 or MBRIFRIK2000_RS0112930)

12. Hydrolysis of Glycyl-L-glutamine, EC 3.4.11.23
   Glycyl-L-glutamine + H2O <=> L-glutamine + Glycine  (cytosol)
   Genes: MBRIFRIK2000_RS0120380 or MBRIFRIK2000_RS0112420 or MBRIFRIK2000_RS0101000 or MBRIFRIK2000_RS0123030 or MBRIFRIK2000_RS0103770 or (MBRIFRIK2000_RS0112935 or MBRIFRIK2000_RS0112930) or MBRIFRIK2000_RS0100340 or (MBRIFRIK2000_RS0112930 or MBRIFRIK2000_RS0119165 or MBRIFRIK2000_RS0112935)

13. Hydrolysis of Glycyl-L-glutamate, EC 3.4.11.23
   Glycyl-L-glutamate + H2O <=> L-glutamate + Glycine  (cytosol)
   Genes: MBRIFRIK2000_RS0120380 or MBRIFRIK2000_RS0112420 or MBRIFRIK2000_RS0101000 or MBRIFRIK2000_RS0123030 or MBRIFRIK2000_RS0103770 or (MBRIFRIK2000_RS0112930 or MBRIFRIK2000_RS0112935) or MBRIFRIK2000_RS0100340 or (MBRIFRIK2000_RS0119165 or MBRIFRIK2000_RS0112935 or MBRIFRIK2000_RS0112930)

14. Hydrolysis of Glycylleucine, EC 3.4.11.2
   Glycylleucine + H2O <=> Glycine + L-leucine  (cytosol)
   Genes: MBRIFRIK2000_RS0120380 or MBRIFRIK2000_RS0112420 or MBRIFRIK2000_RS0101000 or MBRIFRIK2000_RS0123030 or MBRIFRIK2000_RS0103770 or (MBRIFRIK2000_RS0112935 or MBRIFRIK2000_RS0112930) or MBRIFRIK2000_RS0100340 or (MBRIFRIK2000_RS0112935 or MBRIFRIK2000_RS0119165 or MBRIFRIK2000_RS0112930)

15. Hydrolysis of Glycylphenylalanine, EC 3.4.11.2
   Glycylphenylalanine + H2O <=> Glycine + L-phenylalanine  (cytosol)
   Genes: MBRIFRIK2000_RS0120380 or MBRIFRIK2000_RS0112420 or MBRIFRIK2000_RS0101000 or MBRIFRIK2000_RS0123030 or MBRIFRIK2000_RS0103770 or (MBRIFRIK2000_RS0112930 or MBRIFRIK2000_RS0112935) or MBRIFRIK2000_RS0100340 or (MBRIFRIK2000_RS0112930 or MBRIFRIK2000_RS0119165 or MBRIFRIK2000_RS0112935)

16. Hydrolysis of Prolylglycine, EC 3.4.13.18
   Glycylproline + H2O <=> Glycine + L-proline  (cytosol)
   Genes: MBRIFRIK2000_RS0120380 or MBRIFRIK2000_RS0112420 or MBRIFRIK2000_RS0101000 or MBRIFRIK2000_RS0123030 or MBRIFRIK2000_RS0103770 or (MBRIFRIK2000_RS0112935 or MBRIFRIK2000_RS0112930) or MBRIFRIK2000_RS0100340 or (MBRIFRIK2000_RS0119165 or MBRIFRIK2000_RS0112935 or MBRIFRIK2000_RS0112930)

17. Hydrolysis of Glycyl-L-tyrosine, EC 3.4.11.23
   Glycyl-L-tyrosine + H2O <=> Glycine + L-tyrosine  (cytosol)
   Genes: MBRIFRIK2000_RS0120380 or MBRIFRIK2000_RS0112420 or MBRIFRIK2000_RS0101000 or MBRIFRIK2000_RS0123030 or MBRIFRIK2000_RS0103770 or (MBRIFRIK2000_RS0112935 or MBRIFRIK2000_RS0112930) or MBRIFRIK2000_RS0100340 or (MBRIFRIK2000_RS0112930 or MBRIFRIK2000_RS0112935 or MBRIFRIK2000_RS0119165)

18. Gly-Cys aminopeptidase
   Gly-Cys + H2O => L-cysteine + Glycine  (cytosol)
   Genes: MBRIFRIK2000_RS0120380 or MBRIFRIK2000_RS0112420 or MBRIFRIK2000_RS0101000 or MBRIFRIK2000_RS0123030 or MBRIFRIK2000_RS0103770 or (MBRIFRIK2000_RS0112935 or MBRIFRIK2000_RS0112930) or MBRIFRIK2000_RS0100340 or (MBRIFRIK2000_RS0112935 or MBRIFRIK2000_RS0119165 or MBRIFRIK2000_RS0112930)

Genes: MBRIFRIK2000_RS0120380, MBRIFRIK2000_RS0112420, MBRIFRIK2000_RS0101000, MBRIFRIK2000_RS0123030, MBRIFRIK2000_RS0103770, MBRIFRIK2000_RS0112930, MBRIFRIK2000_RS0112935, MBRIFRIK2000_RS0100340, MBRIFRIK2000_RS0119165